A KEGG organism pathway
Organism: Alteromonas sp. Mac1 (Prokaryotes > Bacteria > other Gammaproteobacteria > Alteromonas)
Derived from the reference map by orthology, which does not show that the pathway is active here.

[Reactions]
  L-Tryptophan => L-Formylkynurenine. L-Tryptophan + Oxygen <=> L-Formylkynurenine (R00678, EC 1.13.11.11). Catalysed by tryptophan 2,3-dioxygenase: AV939_09670.
  3-Hydroxyanthranilate => Cinnavalininate. 2 3-Hydroxyanthranilate + 4 Oxygen <=> Cinnavalininate + 2 Superoxide + 2 Hydrogen peroxide + 2 H+ (R02670, EC 1.11.1.21, 1.11.1.6). Catalysed by catalase: AV939_12080, AV939_17340; catalase-peroxidase: AV939_16675, AV939_17175.
  Indole-3-acetaldehyde => Indole-3-acetate. Indole-3-acetaldehyde + NAD+ + H2O <=> Indole-3-acetate + NADH + H+ (R02678, EC 1.2.1.3). Catalysed by aldehyde dehydrogenase (NAD+): AV939_02485.
  (Indol-3-yl)acetamide => Indole-3-acetate. (Indol-3-yl)acetamide + H2O <=> Indole-3-acetate + Ammonia (R03096, EC 3.5.1.4). Catalysed by amidase: AV939_07645, AV939_19185.
  2-Oxoadipate => Glutaryl-CoA. 2-Oxoadipate + CoA + NAD+ <=> Glutaryl-CoA + CO2 + NADH + H+ (R01933, EC 1.2.1.-). Catalysed by dihydrolipoyl dehydrogenase: AV939_15185; 2-oxoglutarate dehydrogenase E2 component (dihydrolipoamide succinyltransferase): AV939_10620.
  Crotonoyl-CoA => (S)-3-Hydroxybutanoyl-CoA. (S)-3-Hydroxybutanoyl-CoA <=> Crotonoyl-CoA + H2O (R03026, EC 4.2.1.17). Catalysed by 3-hydroxyacyl-CoA dehydrogenase / enoyl-CoA hydratase / 3-hydroxybutyryl-CoA epimerase: fadJ (AV939_09065); 3-hydroxyacyl-CoA dehydrogenase / enoyl-CoA hydratase / 3-hydroxybutyryl-CoA epimerase / enoyl-CoA isomerase: fadB (AV939_02995).
  (S)-3-Hydroxybutanoyl-CoA => Acetoacetyl-CoA. (S)-3-Hydroxybutanoyl-CoA + NAD+ <=> Acetoacetyl-CoA + NADH + H+ (R01975, EC 1.1.1.35). Catalysed by 3-hydroxyacyl-CoA dehydrogenase / enoyl-CoA hydratase / 3-hydroxybutyryl-CoA epimerase: fadJ; 3-hydroxyacyl-CoA dehydrogenase / enoyl-CoA hydratase / 3-hydroxybutyryl-CoA epimerase / enoyl-CoA isomerase: fadB.
  Acetoacetyl-CoA => Acetyl-CoA. 2 Acetyl-CoA <=> CoA + Acetoacetyl-CoA (R00238, EC 2.3.1.9). Catalysed by acetyl-CoA C-acetyltransferase: AV939_07280.
  5-Hydroxyindoleacetaldehyde => 5-Hydroxyindoleacetate. 5-Hydroxyindoleacetaldehyde + NAD+ + H2O <=> 5-Hydroxyindoleacetate + H+ + NADH (R04903, EC 1.2.1.3). Catalysed by aldehyde dehydrogenase (NAD+): AV939_02485.

The pathway described above: Tryptophan metabolism - Alteromonas sp. Mac1
KEGG pathway ale00380
Class: Metabolism > Amino acid metabolism
